1174_or_mb1_mdr_rdr_dp_mb2_lib_bz_fix (JorgeAEP/JorgeEspejel_MasterThesis): Transport of unknown mechanism
Organism: an organism or community that the file does not name
3 reactions.
The model file names no subsystems; reactions are grouped by the subsystem or pathway that their identifiers have in BiGG, VMH, KEGG or MetaCyc, so a group may be only a fragment of its pathway.

1. Acetamide transport, extracellular
   Acetamide [extracellular space] → Acetamide [cytosol]

2. Release of biotin across the basolatral membrane
   Biotin [cytosol] ⇌ Biotin [extracellular space]

3. DH23t
   2,3-Dihydroxybenzoate [cytosol] + H+ [cytosol] → 2,3-dihydroxybenzoate [extracellular space]